# Fatty acid biosynthesis - Escherichia coli O103:H2 12009 (EHEC)
KEGG pathway eoh00061
Organism: Escherichia coli O103:H2 12009 (EHEC) (Prokaryotes > Bacteria > Enterobacteria > Escherichia)
Derived from the reference map by orthology, which does not show that the pathway is active here.
Class: Metabolism > Lipid metabolism

Fatty acid biosynthesis, elongation (module M00083, complete in this genome)
1) Acetyl-[acyl-carrier protein] + Malonyl-[acyl-carrier protein] => Acetoacetyl-[acp]. Acetyl-[acyl-carrier protein] + Malonyl-[acyl-carrier protein] <=> Acetoacetyl-[acp] + CO2 + Acyl-carrier protein (R04355, EC 2.3.1.179, 2.3.1.41). Catalysed by 3-oxoacyl-[acyl-carrier-protein] synthase I: fabB (ECO103_2787); 3-oxoacyl-[acyl-carrier-protein] synthase II: fabF (ECO103_1140).
2) Acetoacetyl-[acp] <=> (3R)-3-Hydroxybutanoyl-[acyl-carrier protein]. (3R)-3-Hydroxybutanoyl-[acyl-carrier protein] + NADP+ <=> Acetoacetyl-[acp] + NADPH + H+ (R04533, EC 1.1.1.100). Catalysed by 3-oxoacyl-[acyl-carrier protein] reductase: fabG (ECO103_1138), ECO103_5003.
3) (3R)-3-Hydroxybutanoyl-[acyl-carrier protein] <=> But-2-enoyl-[acyl-carrier protein]. (3R)-3-Hydroxybutanoyl-[acyl-carrier protein] <=> But-2-enoyl-[acyl-carrier protein] + H2O (R04428, EC 4.2.1.59). Catalysed by 3-hydroxyacyl-[acyl-carrier protein] dehydratase / trans-2-decenoyl-[acyl-carrier protein] isomerase: fabA (ECO103_1000); 3-hydroxyacyl-[acyl-carrier-protein] dehydratase: fabZ (ECO103_0178).
4) But-2-enoyl-[acyl-carrier protein] <=> Butyryl-[acp]. Butyryl-[acp] + NAD+ <=> But-2-enoyl-[acyl-carrier protein] + NADH + H+ (R04429, EC 1.3.1.9). Catalysed by enoyl-[acyl-carrier protein] reductase I: fabI (ECO103_1452). Alternatively: Butyryl-[acp] + NADP+ <=> But-2-enoyl-[acyl-carrier protein] + NADPH + H+ (R04430, EC 1.3.1.10). Catalysed by enoyl-[acyl-carrier protein] reductase I: fabI.
5) Butyryl-[acp] + Malonyl-[acyl-carrier protein] => 3-Oxohexanoyl-[acp]. Butyryl-[acp] + Malonyl-[acyl-carrier protein] <=> 3-Oxohexanoyl-[acp] + CO2 + Acyl-carrier protein (R04952, EC 2.3.1.179, 2.3.1.41). Catalysed by 3-oxoacyl-[acyl-carrier-protein] synthase I: fabB; 3-oxoacyl-[acyl-carrier-protein] synthase II: fabF.
6) 3-Oxohexanoyl-[acp] <=> (3R)-3-Hydroxyhexanoyl-[acyl-carrier protein]. (3R)-3-Hydroxyhexanoyl-[acyl-carrier protein] + NADP+ <=> 3-Oxohexanoyl-[acp] + NADPH + H+ (R04953, EC 1.1.1.100). Catalysed by 3-oxoacyl-[acyl-carrier protein] reductase: fabG, ECO103_5003.
7) (3R)-3-Hydroxyhexanoyl-[acyl-carrier protein] <=> trans-Hex-2-enoyl-[acp]. (3R)-3-Hydroxyhexanoyl-[acyl-carrier protein] <=> trans-Hex-2-enoyl-[acp] + H2O (R04954, EC 4.2.1.59). Catalysed by 3-hydroxyacyl-[acyl-carrier protein] dehydratase / trans-2-decenoyl-[acyl-carrier protein] isomerase: fabA; 3-hydroxyacyl-[acyl-carrier-protein] dehydratase: fabZ.
8) trans-Hex-2-enoyl-[acp] <=> Hexanoyl-[acp]. Hexanoyl-[acp] + NAD+ <=> trans-Hex-2-enoyl-[acp] + NADH + H+ (R04955, EC 1.3.1.9). Catalysed by enoyl-[acyl-carrier protein] reductase I: fabI. Alternatively: Hexanoyl-[acp] + NADP+ <=> trans-Hex-2-enoyl-[acp] + NADPH + H+ (R04956, EC 1.3.1.10). Catalysed by enoyl-[acyl-carrier protein] reductase I: fabI.
9) Hexanoyl-[acp] + Malonyl-[acyl-carrier protein] => 3-Oxooctanoyl-[acp]. Hexanoyl-[acp] + Malonyl-[acyl-carrier protein] <=> 3-Oxooctanoyl-[acp] + CO2 + Acyl-carrier protein (R04957, EC 2.3.1.179, 2.3.1.41). Catalysed by 3-oxoacyl-[acyl-carrier-protein] synthase I: fabB; 3-oxoacyl-[acyl-carrier-protein] synthase II: fabF.
10) 3-Oxooctanoyl-[acp] <=> (3R)-3-Hydroxyoctanoyl-[acyl-carrier protein]. (3R)-3-Hydroxyoctanoyl-[acyl-carrier protein] + NADP+ <=> 3-Oxooctanoyl-[acp] + NADPH + H+ (R04536, EC 1.1.1.100). Catalysed by 3-oxoacyl-[acyl-carrier protein] reductase: fabG, ECO103_5003.
11) (3R)-3-Hydroxyoctanoyl-[acyl-carrier protein] <=> trans-Oct-2-enoyl-[acp]. (3R)-3-Hydroxyoctanoyl-[acyl-carrier protein] <=> trans-Oct-2-enoyl-[acp] + H2O (R04537, EC 4.2.1.59). Catalysed by 3-hydroxyacyl-[acyl-carrier protein] dehydratase / trans-2-decenoyl-[acyl-carrier protein] isomerase: fabA; 3-hydroxyacyl-[acyl-carrier-protein] dehydratase: fabZ.
12) trans-Oct-2-enoyl-[acp] <=> Octanoyl-[acp]. Octanoyl-[acp] + NAD+ <=> trans-Oct-2-enoyl-[acp] + NADH + H+ (R04958, EC 1.3.1.9). Catalysed by enoyl-[acyl-carrier protein] reductase I: fabI. Alternatively: Octanoyl-[acp] + NADP+ <=> trans-Oct-2-enoyl-[acp] + NADPH + H+ (R04959, EC 1.3.1.10). Catalysed by enoyl-[acyl-carrier protein] reductase I: fabI.
13) Octanoyl-[acp] + Malonyl-[acyl-carrier protein] => 3-Oxodecanoyl-[acp]. Octanoyl-[acp] + Malonyl-[acyl-carrier protein] <=> 3-Oxodecanoyl-[acp] + CO2 + Acyl-carrier protein (R04960, EC 2.3.1.179, 2.3.1.41). Catalysed by 3-oxoacyl-[acyl-carrier-protein] synthase I: fabB; 3-oxoacyl-[acyl-carrier-protein] synthase II: fabF.
14) 3-Oxodecanoyl-[acp] <=> (3R)-3-Hydroxydecanoyl-[acyl-carrier protein]. (3R)-3-Hydroxydecanoyl-[acyl-carrier protein] + NADP+ <=> 3-Oxodecanoyl-[acp] + NADPH (R04534, EC 1.1.1.100). Catalysed by 3-oxoacyl-[acyl-carrier protein] reductase: fabG, ECO103_5003.
15) (3R)-3-Hydroxydecanoyl-[acyl-carrier protein] <=> trans-Dec-2-enoyl-[acp]. (3R)-3-Hydroxydecanoyl-[acyl-carrier protein] <=> trans-Dec-2-enoyl-[acp] + H2O (R04535, EC 4.2.1.59). Catalysed by 3-hydroxyacyl-[acyl-carrier protein] dehydratase / trans-2-decenoyl-[acyl-carrier protein] isomerase: fabA; 3-hydroxyacyl-[acyl-carrier-protein] dehydratase: fabZ.
16) trans-Dec-2-enoyl-[acp] <=> Decanoyl-[acp]. Decanoyl-[acp] + NAD+ <=> trans-Dec-2-enoyl-[acp] + NADH + H+ (R04961, EC 1.3.1.9). Catalysed by enoyl-[acyl-carrier protein] reductase I: fabI. Alternatively: Decanoyl-[acp] + NADP+ <=> trans-Dec-2-enoyl-[acp] + NADPH + H+ (R04962, EC 1.3.1.10). Catalysed by enoyl-[acyl-carrier protein] reductase I: fabI.
17) Decanoyl-[acp] + Malonyl-[acyl-carrier protein] => 3-Oxododecanoyl-[acp]. Decanoyl-[acp] + Malonyl-[acyl-carrier protein] <=> 3-Oxododecanoyl-[acp] + CO2 + Acyl-carrier protein (R04963, EC 2.3.1.179, 2.3.1.41). Catalysed by 3-oxoacyl-[acyl-carrier-protein] synthase I: fabB; 3-oxoacyl-[acyl-carrier-protein] synthase II: fabF.
18) 3-Oxododecanoyl-[acp] <=> (3R)-3-Hydroxydodecanoyl-[acyl-carrier protein]. (3R)-3-Hydroxydodecanoyl-[acyl-carrier protein] + NADP+ <=> 3-Oxododecanoyl-[acp] + NADPH + H+ (R04964, EC 1.1.1.100). Catalysed by 3-oxoacyl-[acyl-carrier protein] reductase: fabG, ECO103_5003.
19) (3R)-3-Hydroxydodecanoyl-[acyl-carrier protein] <=> trans-Dodec-2-enoyl-[acp]. (3R)-3-Hydroxydodecanoyl-[acyl-carrier protein] <=> trans-Dodec-2-enoyl-[acp] + H2O (R04965, EC 4.2.1.59). Catalysed by 3-hydroxyacyl-[acyl-carrier protein] dehydratase / trans-2-decenoyl-[acyl-carrier protein] isomerase: fabA; 3-hydroxyacyl-[acyl-carrier-protein] dehydratase: fabZ.
20) trans-Dodec-2-enoyl-[acp] <=> Dodecanoyl-[acyl-carrier protein]. Dodecanoyl-[acyl-carrier protein] + NAD+ <=> trans-Dodec-2-enoyl-[acp] + NADH + H+ (R04724, EC 1.3.1.9). Catalysed by enoyl-[acyl-carrier protein] reductase I: fabI. Alternatively: Dodecanoyl-[acyl-carrier protein] + NADP+ <=> trans-Dodec-2-enoyl-[acp] + NADPH + H+ (R04725, EC 1.3.1.10). Catalysed by enoyl-[acyl-carrier protein] reductase I: fabI.
21) Dodecanoyl-[acyl-carrier protein] + Malonyl-[acyl-carrier protein] => 3-Oxotetradecanoyl-[acp]. Dodecanoyl-[acyl-carrier protein] + Malonyl-[acyl-carrier protein] <=> 3-Oxotetradecanoyl-[acp] + CO2 + Acyl-carrier protein (R04726, EC 2.3.1.179, 2.3.1.41). Catalysed by 3-oxoacyl-[acyl-carrier-protein] synthase I: fabB; 3-oxoacyl-[acyl-carrier-protein] synthase II: fabF.
22) 3-Oxotetradecanoyl-[acp] <=> (3R)-3-Hydroxytetradecanoyl-[acyl-carrier protein]. (3R)-3-Hydroxytetradecanoyl-[acyl-carrier protein] + NADP+ <=> 3-Oxotetradecanoyl-[acp] + NADPH + H+ (R04566, EC 1.1.1.100). Catalysed by 3-oxoacyl-[acyl-carrier protein] reductase: fabG, ECO103_5003.
23) (3R)-3-Hydroxytetradecanoyl-[acyl-carrier protein] <=> trans-Tetradec-2-enoyl-[acp]. (3R)-3-Hydroxytetradecanoyl-[acyl-carrier protein] <=> trans-Tetradec-2-enoyl-[acp] + H2O (R04568, EC 4.2.1.59). Catalysed by 3-hydroxyacyl-[acyl-carrier protein] dehydratase / trans-2-decenoyl-[acyl-carrier protein] isomerase: fabA; 3-hydroxyacyl-[acyl-carrier-protein] dehydratase: fabZ.
24) trans-Tetradec-2-enoyl-[acp] <=> Tetradecanoyl-[acp]. Tetradecanoyl-[acp] + NAD+ <=> trans-Tetradec-2-enoyl-[acp] + NADH + H+ (R04966, EC 1.3.1.9). Catalysed by enoyl-[acyl-carrier protein] reductase I: fabI. Alternatively: Tetradecanoyl-[acp] + NADP+ <=> trans-Tetradec-2-enoyl-[acp] + NADPH + H+ (R04967, EC 1.3.1.10). Catalysed by enoyl-[acyl-carrier protein] reductase I: fabI.
25) Tetradecanoyl-[acp] + Malonyl-[acyl-carrier protein] => 3-Oxohexadecanoyl-[acp]. Tetradecanoyl-[acp] + Malonyl-[acyl-carrier protein] <=> 3-Oxohexadecanoyl-[acp] + CO2 + Acyl-carrier protein (R04968, EC 2.3.1.179, 2.3.1.41). Catalysed by 3-oxoacyl-[acyl-carrier-protein] synthase I: fabB; 3-oxoacyl-[acyl-carrier-protein] synthase II: fabF.
26) 3-Oxohexadecanoyl-[acp] <=> (3R)-3-Hydroxypalmitoyl-[acyl-carrier protein]. (3R)-3-Hydroxypalmitoyl-[acyl-carrier protein] + NADP+ <=> 3-Oxohexadecanoyl-[acp] + NADPH + H+ (R04543, EC 1.1.1.100). Catalysed by 3-oxoacyl-[acyl-carrier protein] reductase: fabG, ECO103_5003.
27) (3R)-3-Hydroxypalmitoyl-[acyl-carrier protein] <=> trans-Hexadec-2-enoyl-[acp]. (3R)-3-Hydroxypalmitoyl-[acyl-carrier protein] <=> trans-Hexadec-2-enoyl-[acp] + H2O (R04544, EC 4.2.1.59). Catalysed by 3-hydroxyacyl-[acyl-carrier protein] dehydratase / trans-2-decenoyl-[acyl-carrier protein] isomerase: fabA; 3-hydroxyacyl-[acyl-carrier-protein] dehydratase: fabZ.
28) trans-Hexadec-2-enoyl-[acp] <=> Hexadecanoyl-[acp]. Hexadecanoyl-[acp] + NAD+ <=> trans-Hexadec-2-enoyl-[acp] + NADH + H+ (R04969, EC 1.3.1.9). Catalysed by enoyl-[acyl-carrier protein] reductase I: fabI. Alternatively: Hexadecanoyl-[acp] + NADP+ <=> trans-Hexadec-2-enoyl-[acp] + NADPH + H+ (R04970, EC 1.3.1.10). Catalysed by enoyl-[acyl-carrier protein] reductase I: fabI.

Fatty acid biosynthesis, initiation (module M00082, complete in this genome)
1) Acetyl-CoA <=> Malonyl-CoA. ATP + Acetyl-CoA + HCO3- <=> ADP + Orthophosphate + Malonyl-CoA (R00742, EC 6.4.1.2). Catalysed by acetyl-CoA carboxylase, biotin carboxylase subunit: accC (ECO103_3995); acetyl-CoA carboxylase carboxyl transferase subunit alpha: accA (ECO103_0183); acetyl-CoA carboxylase carboxyl transferase subunit beta: accD (ECO103_2780); acetyl-CoA carboxylase biotin carboxyl carrier protein: accB (ECO103_3994).
2) Malonyl-CoA => Malonyl-[acyl-carrier protein]. Malonyl-CoA + Acyl-carrier protein <=> CoA + Malonyl-[acyl-carrier protein] (R01626, EC 2.3.1.39). Catalysed by [acyl-carrier-protein] S-malonyltransferase: fabD (ECO103_1137).
3) From the substrate of step 1: Acetyl-CoA => Acetyl-[acyl-carrier protein]. Reaction R01624. No gene is listed for this step.
4) Acetyl-[acyl-carrier protein] + Malonyl-[acyl-carrier protein] => Acetoacetyl-[acp]. Reaction R04355 (fabB, fabF), as in step 1 of module M00083.
  Alternative to steps 3-4: Acetyl-CoA + Malonyl-[acyl-carrier protein] => Acetoacetyl-[acp]. Acetyl-CoA + Malonyl-[acyl-carrier protein] <=> Acetoacetyl-[acp] + CoA + CO2 (R10707, EC 2.3.1.180). Catalysed by 3-oxoacyl-[acyl-carrier-protein] synthase III: fabH (ECO103_1136).

Further reactions
  Hexadecanoic acid => Palmitoyl-CoA. ATP + Hexadecanoic acid + CoA <=> AMP + Palmitoyl-CoA + Diphosphate (R01280, EC 6.2.1.3). Catalysed by long-chain-fatty-acid---CoA ligase: fadD (ECO103_1994).
  Acyl-[acyl-carrier protein] + Malonyl-[acyl-carrier protein] => 3-Oxoacyl-[acyl-carrier protein]. Acyl-[acyl-carrier protein] + Malonyl-[acyl-carrier protein] <=> 3-Oxoacyl-[acyl-carrier protein] + CO2 + Acyl-carrier protein (R02768, EC 2.3.1.179, 2.3.1.41). Catalysed by 3-oxoacyl-[acyl-carrier-protein] synthase I: fabB; 3-oxoacyl-[acyl-carrier-protein] synthase II: fabF.
  3-Oxoacyl-[acyl-carrier protein] <=> (3R)-3-Hydroxyacyl-[acyl-carrier protein]. (3R)-3-Hydroxyacyl-[acyl-carrier protein] + NADP+ <=> 3-Oxoacyl-[acyl-carrier protein] + NADPH + H+ (R02767, EC 1.1.1.100). Catalysed by 3-oxoacyl-[acyl-carrier protein] reductase: fabG, ECO103_5003.
  (3R)-3-Hydroxyacyl-[acyl-carrier protein] <=> trans-2,3-Dehydroacyl-[acyl-carrier protein]. (3R)-3-Hydroxyacyl-[acyl-carrier protein] <=> trans-2,3-Dehydroacyl-[acyl-carrier protein] + H2O (R10208, EC 4.2.1.59). Catalysed by 3-hydroxyacyl-[acyl-carrier protein] dehydratase / trans-2-decenoyl-[acyl-carrier protein] isomerase: fabA; 3-hydroxyacyl-[acyl-carrier-protein] dehydratase: fabZ.
  trans-2,3-Dehydroacyl-[acyl-carrier protein] <=> Acyl-[acyl-carrier protein]. Acyl-[acyl-carrier protein] + NAD+ <=> trans-2,3-Dehydroacyl-[acyl-carrier protein] + NADH + H+ (R01403, EC 1.3.1.9). Catalysed by enoyl-[acyl-carrier protein] reductase I: fabI.
  trans-2,3-Dehydroacyl-[acyl-carrier protein] <=> Acyl-[acyl-carrier protein]. Acyl-[acyl-carrier protein] + NADP+ <=> trans-2,3-Dehydroacyl-[acyl-carrier protein] + NADPH + H+ (R01404, EC 1.3.1.10). Catalysed by enoyl-[acyl-carrier protein] reductase I: fabI.
  Hexadecanoyl-[acp] + Malonyl-[acyl-carrier protein] => 3-Oxostearoyl-[acp]. Hexadecanoyl-[acp] + Malonyl-[acyl-carrier protein] <=> 3-Oxostearoyl-[acp] + Acyl-carrier protein + CO2 (R07762, EC 2.3.1.179, 2.3.1.41). Catalysed by 3-oxoacyl-[acyl-carrier-protein] synthase I: fabB; 3-oxoacyl-[acyl-carrier-protein] synthase II: fabF.
  3-Oxostearoyl-[acp] <=> (3R)-3-Hydroxyoctadecanoyl-[acyl-carrier protein]. 3-Oxostearoyl-[acp] + NADPH + H+ <=> (3R)-3-Hydroxyoctadecanoyl-[acyl-carrier protein] + NADP+ (R07763, EC 1.1.1.100). Catalysed by 3-oxoacyl-[acyl-carrier protein] reductase: fabG, ECO103_5003.
  (3R)-3-Hydroxyoctadecanoyl-[acyl-carrier protein] <=> (2E)-Octadecenoyl-[acp]. (3R)-3-Hydroxyoctadecanoyl-[acyl-carrier protein] <=> (2E)-Octadecenoyl-[acp] + H2O (R07764, EC 2.3.1.-, 4.2.1.-). Catalysed by 3-hydroxyacyl-[acyl-carrier-protein] dehydratase: fabZ.
  (2E)-Octadecenoyl-[acp] <=> Octadecanoyl-[acyl-carrier protein]. (2E)-Octadecenoyl-[acp] + NADH + H+ <=> Octadecanoyl-[acyl-carrier protein] + NAD+ (R07765, EC 1.3.1.9). Catalysed by enoyl-[acyl-carrier protein] reductase I: fabI.
  trans-Dec-2-enoyl-[acp] <=> cis-Dec-3-enoyl-[acp] (R07639, EC 5.3.3.14). Catalysed by 3-hydroxyacyl-[acyl-carrier protein] dehydratase / trans-2-decenoyl-[acyl-carrier protein] isomerase: fabA.
  Long-chain fatty acid => Long-chain acyl-CoA. ATP + Long-chain fatty acid + CoA <=> AMP + Diphosphate + Long-chain acyl-CoA (R00390, EC 6.2.1.3). Catalysed by long-chain-fatty-acid---CoA ligase: fadD.

Other genes on the map
  acpP (ECO103_1139): acyl carrier protein [K02078]
  ECO103_3661: conserved predicted protein [K02078]

Modules complete in this genome
  beta-Oxidation, acyl-CoA synthesis (M00086)
  Fatty acid biosynthesis, initiation (M00082)
  Fatty acid biosynthesis, elongation (M00083)
